35814.53 (emmamglass/ProbioticsAndWomensHealth): Valine, leucine and isoleucine degradation
Organism: Bordetella holmesii
19 reactions and 46 genes.
The model file names no subsystems; reactions are grouped by the subsystem or pathway that their identifiers have in BiGG, VMH, KEGG or MetaCyc, so a group may be only a fragment of its pathway.
The model names genes by KEGG entries, such as bhm:D558_3437. These are probably homologs, not this organism's own genes.

- NAD + (2R)-3-hydroxy-2-methylpropanoate <=> NADH + (2S)-2-methyl-3-oxopropanoate + H+ in the cytosol. 3-Hydroxy-2-methylpropanoate:NAD+ oxidoreductase (EC 1.1.1.31, 1.1.1.35), encoded by bhm:D558_3437 or bho:D560_2136 or bho:D560_0540 or bho:D560_2207 or bho:D560_2810 or nen:NCHU2750_39990 or bho:D560_1670 or brx:BH708_16175 or vpd:VAPA_1c41210.
- NAD + CoA + (2S)-2-methyl-3-oxopropanoate <=> NADH + CO2 + Propionyl-CoA in the cytosol. Methylmalonate-Semialdehyde Dehydrogenase (Acylating) (EC 1.2.1.27), encoded by bho:D560_2337 or bho:D560_0491.
- 2-Methylacetoacetyl-CoA + CoA <=> Acetyl-CoA + Propionyl-CoA in the cytosol. Acetyl-Coa C-Acyltransferase (EC 2.3.1.16, 2.3.1.9), encoded by bho:D560_2807 or bho:D560_2722.
- Isovaleryl-CoA + FAD <=> Dimethylacryloyl-CoA + FADH2 in the cytosol. Isovaleryl-Coa Dehydrogenase (EC 1.3.8.4, 1.3.99.10, 1.3.99.3), encoded by rhq:IM25_17325 or rpa:RPA1710 or bhm:D558_3634 or bho:D560_1164 or hyn:F9K07_22795 or bho:D560_3516 or pla:Plav_0775 or bho:D560_1502 or psuw:WQ53_15280 or bho:D560_0412 or roa:Pd630_LPD07174 or bho:D560_0597 or boz:DBV39_08730 or bho:D560_1954.
- ATP + H2CO3 + Dimethylacryloyl-CoA => 3-Methylglutaconyl-CoA + ADP + Phosphate + H+ in the cytosol. Beta-Methylcrotonyl-Coa Carboxylase (EC 6.4.1.4), encoded by bho:D560_1500 or bho:D560_1499.
- H2O + Dimethylacryloyl-CoA <=> 3-Hydroxyisovaleryl-CoA in the cytosol. Enoyl-Coa Hydratase, 3-Hydroxyisovaleryl-Coa Forming (EC 4.2.1.17), encoded by bhm:D558_1732 or dex:HWD60_13890 or bho:D560_2810 or nao:Y958_07130 or bho:D560_1022 or bho:D560_1775 or bho:D560_0554 or btrm:SAMEA390648704173 or bho:D560_0575.
- 3-Oxo-2-methylpropanoate + L-Alanine <=> L-3-Amino-isobutyrate + Pyruvate in the cytosol. L-Alanine:3-oxopropanoate aminotransferase (EC 2.6.1.18), encoded by bho:D560_0490.
- H2O + NAD + 3-Oxo-2-methylpropanoate <=> Methylmalonate + NADH + 2 H+ in the cytosol. (S)-Methylmalonate semialdehyde:NAD+ oxidoreductase (EC 1.2.1.3), encoded by sld:T261_0279 or bhm:D558_3789 or bho:D560_1345.
- Methacrylyl-CoA + H2O <=> (S)-3-Hydroxyisobutyryl-CoA in the cytosol. (S)-3-Hydroxyisobutyryl-CoA hydro-lyase (EC 4.2.1.17), encoded by bhm:D558_1732 or dex:HWD60_13890 or bho:D560_2810 or nao:Y958_07130 or bho:D560_1022 or bho:D560_1775 or bho:D560_0554 or btrm:SAMEA390648704173 or bho:D560_0575.
- 2-methyl-3-hydroxy-butyryl-CoA <=> Tiglyl-CoA + H2O in the cytosol. Unsaturated Acyl-Coa Hydratase (EC 4.2.1.17), encoded by bhm:D558_1732 or dex:HWD60_13890 or bho:D560_2810 or nao:Y958_07130 or bho:D560_1022 or bho:D560_1775 or bho:D560_0554 or btrm:SAMEA390648704173 or bho:D560_0575.
- L-Valine + 2-Oxoglutarate <=> L-Glutamate + 3-Methyl-2-oxobutanoate in the cytosol. Valine Transaminase (EC 2.6.1.42, 2.6.1.6), encoded by bho:D560_2268 or bhm:D558_0881.
- L-Isoleucine + 2-Oxoglutarate <=> 3MOP + L-Glutamate in the cytosol. Isoleucine Transaminase (EC 2.6.1.42), encoded by bho:D560_2268 or bhm:D558_0881.
- L-Leucine + 2-Oxoglutarate <=> 4MOP + L-Glutamate in the cytosol. BRANCHED-CHAINAMINOTRANSFERLEU-RXN (EC 2.6.1.42, 2.6.1.6, 2.6.1.67), encoded by bho:D560_2268 or bhm:D558_0881.
- TPP + H+ + 4MOP <=> 3-Methyl-1-hydroxybutyl-TPP + CO2 in the cytosol. 3-methyl-2-oxobutanoate dehydrogenase, 4-Methyl-2-oxopentanoate transforming (EC 1.2.4.4), encoded by phm:PSMK_10410 or app:CAP2UW1_1243.
- TPP + H+ + 3MOP <=> 2-Methyl-1-hydroxybutyl-TPP + CO2 in the cytosol. 3-methyl-2-oxobutanoate dehydrogenase, 3-Methyl-2-oxopentanoate transforming (EC 1.2.4.4), encoded by phm:PSMK_10410 or app:CAP2UW1_1243.
- TPP + H+ + 3-Methyl-2-oxobutanoate <=> CO2 + 2-Methyl-1-hydroxypropyl-TPP in the cytosol. 3-methyl-2-oxobutanoate dehydrogenase (EC 1.2.4.4), encoded by phm:PSMK_10410 or app:CAP2UW1_1243.
- 2-Methyl-1-hydroxypropyl-TPP + Lipoamide <=> TPP + S-(2-Methylpropionyl)-dihydrolipoamide in the cytosol. 3-methyl-2-oxobutanoate dehydrogenase, 2-Methyl-1-hydroxypropyl-ThPP transforming (EC 1.2.4.4), encoded by phm:PSMK_10410 or app:CAP2UW1_1243.
- NAD + 2-methyl-3-hydroxy-butyryl-CoA <=> NADH + H+ + 2-Methylacetoacetyl-CoA in the cytosol. (2S,3S)-3-hydroxy-2-methylbutanoyl-CoA:NAD+ oxidoreductase (EC 1.1.1.178, 1.1.1.35), encoded by bho:D560_2810.
- L-methylmalonyl-CoA <=> Succinyl-CoA in the cytosol. (R)-Methylmalonyl-Coa Coa-Carbonylmutase (EC 5.4.99.2), encoded by lis:LIL_20263.

Genes: bhm:D558_3437, bho:D560_2136, bho:D560_0540, bho:D560_2207, bho:D560_2810, nen:NCHU2750_39990, bho:D560_1670, brx:BH708_16175, vpd:VAPA_1c41210, rhq:IM25_17325, rpa:RPA1710, bhm:D558_3634, bho:D560_1164, hyn:F9K07_22795, bho:D560_3516, pla:Plav_0775, bho:D560_1502, psuw:WQ53_15280, bho:D560_0412, roa:Pd630_LPD07174, bho:D560_0597, boz:DBV39_08730, bho:D560_1954, bho:D560_0490, sld:T261_0279, bhm:D558_3789, bho:D560_1345, bho:D560_1500, bho:D560_1499, bhm:D558_1732, dex:HWD60_13890, nao:Y958_07130, bho:D560_1022, bho:D560_1775, bho:D560_0554, btrm:SAMEA390648704173, bho:D560_0575, bho:D560_2268, bhm:D558_0881, bho:D560_2337, bho:D560_0491, bho:D560_2807, bho:D560_2722, lis:LIL_20263, phm:PSMK_10410, app:CAP2UW1_1243